Peptide metabolism in an organism or community that the file does not name
Subsystem of Tepidimicrobiaceae_MAG_03_testmultiplegenomes (TheMEMOLab/SalmonMicrobialGenomeAtlas_SMGA), a genome-scale metabolic model of an organism or community that the file does not name. It holds 18 reactions and 5 genes.

1. Hydrolysis of L-alanyl-L-aspartate (ALAASP1c)
   L-alanyl-L-aspartate + H2O ⇌ L-alanine + L-aspartate  (cytosol)
   Genes: Tepidimicrobiaceae_MAG_03__testmultiplegenomes.RAST.CDS.1391 or Tepidimicrobiaceae_MAG_03__testmultiplegenomes.RAST.CDS.351 or (Tepidimicrobiaceae_MAG_03__testmultiplegenomes.RAST.CDS.1442 or Tepidimicrobiaceae_MAG_03__testmultiplegenomes.RAST.CDS.1008 or Tepidimicrobiaceae_MAG_03__testmultiplegenomes.RAST.CDS.1007) or Tepidimicrobiaceae_MAG_03__testmultiplegenomes.RAST.CDS.351

2. Hydrolysis of L-alanyl-L-glutamine (ALAGLN1c)
   L-alanyl-L-glutamine + H2O ⇌ L-alanine + L-glutamine  (cytosol)
   Genes: Tepidimicrobiaceae_MAG_03__testmultiplegenomes.RAST.CDS.1391 or Tepidimicrobiaceae_MAG_03__testmultiplegenomes.RAST.CDS.351 or (Tepidimicrobiaceae_MAG_03__testmultiplegenomes.RAST.CDS.1442 or Tepidimicrobiaceae_MAG_03__testmultiplegenomes.RAST.CDS.1008 or Tepidimicrobiaceae_MAG_03__testmultiplegenomes.RAST.CDS.1007) or Tepidimicrobiaceae_MAG_03__testmultiplegenomes.RAST.CDS.351

3. Hydrolysis of L-alanyl-L-glutamate (ALAGLU1c)
   L-alanyl-L-glutamate + H2O ⇌ L-alanine + L-glutamate  (cytosol)
   Genes: Tepidimicrobiaceae_MAG_03__testmultiplegenomes.RAST.CDS.1391 or Tepidimicrobiaceae_MAG_03__testmultiplegenomes.RAST.CDS.351 or (Tepidimicrobiaceae_MAG_03__testmultiplegenomes.RAST.CDS.1007 or Tepidimicrobiaceae_MAG_03__testmultiplegenomes.RAST.CDS.1008 or Tepidimicrobiaceae_MAG_03__testmultiplegenomes.RAST.CDS.1442) or Tepidimicrobiaceae_MAG_03__testmultiplegenomes.RAST.CDS.351

4. Hydrolysis of L-alanylglycine (ALAGLY1c)
   L-alanylglycine + H2O ⇌ L-alanine + Glycine  (cytosol)
   Genes: Tepidimicrobiaceae_MAG_03__testmultiplegenomes.RAST.CDS.1391 or Tepidimicrobiaceae_MAG_03__testmultiplegenomes.RAST.CDS.351 or (Tepidimicrobiaceae_MAG_03__testmultiplegenomes.RAST.CDS.1007 or Tepidimicrobiaceae_MAG_03__testmultiplegenomes.RAST.CDS.1008 or Tepidimicrobiaceae_MAG_03__testmultiplegenomes.RAST.CDS.1442) or Tepidimicrobiaceae_MAG_03__testmultiplegenomes.RAST.CDS.351

5. Hydrolysis of L-alanyl-L-histidine (ALAHIS1c)
   L-alanyl-L-histidine + H2O ⇌ L-alanine + L-histidine  (cytosol)
   Genes: Tepidimicrobiaceae_MAG_03__testmultiplegenomes.RAST.CDS.1391 or Tepidimicrobiaceae_MAG_03__testmultiplegenomes.RAST.CDS.351 or (Tepidimicrobiaceae_MAG_03__testmultiplegenomes.RAST.CDS.1007 or Tepidimicrobiaceae_MAG_03__testmultiplegenomes.RAST.CDS.1442 or Tepidimicrobiaceae_MAG_03__testmultiplegenomes.RAST.CDS.1008) or Tepidimicrobiaceae_MAG_03__testmultiplegenomes.RAST.CDS.351

6. Hydrolysis of L-alanyl-L-leucine (ALALEU1c)
   L-alanyl-L-leucine + H2O ⇌ L-alanine + L-leucine  (cytosol)
   Genes: Tepidimicrobiaceae_MAG_03__testmultiplegenomes.RAST.CDS.1391 or Tepidimicrobiaceae_MAG_03__testmultiplegenomes.RAST.CDS.351 or (Tepidimicrobiaceae_MAG_03__testmultiplegenomes.RAST.CDS.1007 or Tepidimicrobiaceae_MAG_03__testmultiplegenomes.RAST.CDS.1442 or Tepidimicrobiaceae_MAG_03__testmultiplegenomes.RAST.CDS.1008) or Tepidimicrobiaceae_MAG_03__testmultiplegenomes.RAST.CDS.351

7. Hydrolysis of L-alanyl-L-threonine (ALATHR1c)
   L-alanyl-L-threonine + H2O ⇌ L-alanine + L-threonine  (cytosol)
   Genes: Tepidimicrobiaceae_MAG_03__testmultiplegenomes.RAST.CDS.1391 or Tepidimicrobiaceae_MAG_03__testmultiplegenomes.RAST.CDS.351 or (Tepidimicrobiaceae_MAG_03__testmultiplegenomes.RAST.CDS.1007 or Tepidimicrobiaceae_MAG_03__testmultiplegenomes.RAST.CDS.1442 or Tepidimicrobiaceae_MAG_03__testmultiplegenomes.RAST.CDS.1008) or Tepidimicrobiaceae_MAG_03__testmultiplegenomes.RAST.CDS.351

8. Hydrolysis of L-methionyl-L-alanine (METALA1c)
   H2O + L-methionyl-L-alanine ⇌ L-alanine + L-methionine  (cytosol)
   Genes: Tepidimicrobiaceae_MAG_03__testmultiplegenomes.RAST.CDS.1391 or Tepidimicrobiaceae_MAG_03__testmultiplegenomes.RAST.CDS.351 or (Tepidimicrobiaceae_MAG_03__testmultiplegenomes.RAST.CDS.1008 or Tepidimicrobiaceae_MAG_03__testmultiplegenomes.RAST.CDS.1442 or Tepidimicrobiaceae_MAG_03__testmultiplegenomes.RAST.CDS.1007) or Tepidimicrobiaceae_MAG_03__testmultiplegenomes.RAST.CDS.351

9. Hydrolysis of Glycyl-L-methionine (GLYMET1c)
   Glycyl-L-methionine + H2O ⇌ Glycine + L-methionine  (cytosol)
   Genes: Tepidimicrobiaceae_MAG_03__testmultiplegenomes.RAST.CDS.1391 or Tepidimicrobiaceae_MAG_03__testmultiplegenomes.RAST.CDS.351 or (Tepidimicrobiaceae_MAG_03__testmultiplegenomes.RAST.CDS.1442 or Tepidimicrobiaceae_MAG_03__testmultiplegenomes.RAST.CDS.1008 or Tepidimicrobiaceae_MAG_03__testmultiplegenomes.RAST.CDS.1007) or Tepidimicrobiaceae_MAG_03__testmultiplegenomes.RAST.CDS.351

10. Hydrolysis of Glycyl-L-asparagine (GLYASN1c)
   Glycyl-L-asparagine + H2O ⇌ L-asparagine + Glycine  (cytosol)
   Genes: Tepidimicrobiaceae_MAG_03__testmultiplegenomes.RAST.CDS.1391 or Tepidimicrobiaceae_MAG_03__testmultiplegenomes.RAST.CDS.351 or (Tepidimicrobiaceae_MAG_03__testmultiplegenomes.RAST.CDS.1442 or Tepidimicrobiaceae_MAG_03__testmultiplegenomes.RAST.CDS.1008 or Tepidimicrobiaceae_MAG_03__testmultiplegenomes.RAST.CDS.1007) or Tepidimicrobiaceae_MAG_03__testmultiplegenomes.RAST.CDS.351

11. Hydrolysis of Glycyl-L-aspartate (GLYASP1c)
   Glycyl-L-aspartate + H2O ⇌ L-aspartate + Glycine  (cytosol)
   Genes: Tepidimicrobiaceae_MAG_03__testmultiplegenomes.RAST.CDS.1391 or Tepidimicrobiaceae_MAG_03__testmultiplegenomes.RAST.CDS.351 or (Tepidimicrobiaceae_MAG_03__testmultiplegenomes.RAST.CDS.1007 or Tepidimicrobiaceae_MAG_03__testmultiplegenomes.RAST.CDS.1008 or Tepidimicrobiaceae_MAG_03__testmultiplegenomes.RAST.CDS.1442) or Tepidimicrobiaceae_MAG_03__testmultiplegenomes.RAST.CDS.351

12. Hydrolysis of Glycyl-L-glutamine (GLYGLN1c)
   Glycyl-L-glutamine + H2O ⇌ L-glutamine + Glycine  (cytosol)
   Genes: Tepidimicrobiaceae_MAG_03__testmultiplegenomes.RAST.CDS.1391 or Tepidimicrobiaceae_MAG_03__testmultiplegenomes.RAST.CDS.351 or (Tepidimicrobiaceae_MAG_03__testmultiplegenomes.RAST.CDS.1007 or Tepidimicrobiaceae_MAG_03__testmultiplegenomes.RAST.CDS.1442 or Tepidimicrobiaceae_MAG_03__testmultiplegenomes.RAST.CDS.1008) or Tepidimicrobiaceae_MAG_03__testmultiplegenomes.RAST.CDS.351

13. Hydrolysis of Glycyl-L-glutamate (GLYGLU1c)
   Glycyl-L-glutamate + H2O ⇌ L-glutamate + Glycine  (cytosol)
   Genes: Tepidimicrobiaceae_MAG_03__testmultiplegenomes.RAST.CDS.1391 or Tepidimicrobiaceae_MAG_03__testmultiplegenomes.RAST.CDS.351 or (Tepidimicrobiaceae_MAG_03__testmultiplegenomes.RAST.CDS.1442 or Tepidimicrobiaceae_MAG_03__testmultiplegenomes.RAST.CDS.1008 or Tepidimicrobiaceae_MAG_03__testmultiplegenomes.RAST.CDS.1007) or Tepidimicrobiaceae_MAG_03__testmultiplegenomes.RAST.CDS.351

14. Hydrolysis of Glycylleucine (GLYLEUHYDROc), EC 3.4.11.2
   Glycylleucine + H2O ⇌ Glycine + L-leucine  (cytosol)
   Genes: Tepidimicrobiaceae_MAG_03__testmultiplegenomes.RAST.CDS.1391 or Tepidimicrobiaceae_MAG_03__testmultiplegenomes.RAST.CDS.351 or (Tepidimicrobiaceae_MAG_03__testmultiplegenomes.RAST.CDS.1007 or Tepidimicrobiaceae_MAG_03__testmultiplegenomes.RAST.CDS.1442 or Tepidimicrobiaceae_MAG_03__testmultiplegenomes.RAST.CDS.1008) or Tepidimicrobiaceae_MAG_03__testmultiplegenomes.RAST.CDS.351

15. Hydrolysis of Glycylphenylalanine (GLYPHEHYc), EC 3.4.11.2, 3.4.13
   Glycylphenylalanine + H2O ⇌ Glycine + L-phenylalanine  (cytosol)
   Genes: Tepidimicrobiaceae_MAG_03__testmultiplegenomes.RAST.CDS.1391 or Tepidimicrobiaceae_MAG_03__testmultiplegenomes.RAST.CDS.351 or (Tepidimicrobiaceae_MAG_03__testmultiplegenomes.RAST.CDS.1442 or Tepidimicrobiaceae_MAG_03__testmultiplegenomes.RAST.CDS.1008 or Tepidimicrobiaceae_MAG_03__testmultiplegenomes.RAST.CDS.1007) or Tepidimicrobiaceae_MAG_03__testmultiplegenomes.RAST.CDS.351

16. Hydrolysis of Prolylglycine (GLYPROPRO1c), EC 3.4.13.18
   Glycylproline + H2O ⇌ Glycine + L-proline  (cytosol)
   Genes: Tepidimicrobiaceae_MAG_03__testmultiplegenomes.RAST.CDS.1391 or Tepidimicrobiaceae_MAG_03__testmultiplegenomes.RAST.CDS.351 or (Tepidimicrobiaceae_MAG_03__testmultiplegenomes.RAST.CDS.1442 or Tepidimicrobiaceae_MAG_03__testmultiplegenomes.RAST.CDS.1008 or Tepidimicrobiaceae_MAG_03__testmultiplegenomes.RAST.CDS.1007) or Tepidimicrobiaceae_MAG_03__testmultiplegenomes.RAST.CDS.351

17. Hydrolysis of Glycyl-L-tyrosine (GLYTYR1c)
   Glycyl-L-tyrosine + H2O ⇌ Glycine + L-tyrosine  (cytosol)
   Genes: Tepidimicrobiaceae_MAG_03__testmultiplegenomes.RAST.CDS.1391 or Tepidimicrobiaceae_MAG_03__testmultiplegenomes.RAST.CDS.351 or (Tepidimicrobiaceae_MAG_03__testmultiplegenomes.RAST.CDS.1007 or Tepidimicrobiaceae_MAG_03__testmultiplegenomes.RAST.CDS.1442 or Tepidimicrobiaceae_MAG_03__testmultiplegenomes.RAST.CDS.1008) or Tepidimicrobiaceae_MAG_03__testmultiplegenomes.RAST.CDS.351

18. Gly-Cys aminopeptidase (AMPTASEGC)
   Gly-Cys + H2O → L-cysteine + Glycine  (cytosol)
   Genes: Tepidimicrobiaceae_MAG_03__testmultiplegenomes.RAST.CDS.1391 or Tepidimicrobiaceae_MAG_03__testmultiplegenomes.RAST.CDS.351 or (Tepidimicrobiaceae_MAG_03__testmultiplegenomes.RAST.CDS.1007 or Tepidimicrobiaceae_MAG_03__testmultiplegenomes.RAST.CDS.1442 or Tepidimicrobiaceae_MAG_03__testmultiplegenomes.RAST.CDS.1008) or Tepidimicrobiaceae_MAG_03__testmultiplegenomes.RAST.CDS.351